One subsystem of SRR9274719.asm1 (Gibbons-Lab/2021_microbiome_course_data), a genome-scale metabolic model of an organism or community that the file does not name: 7 reactions and 2 genes.
The model file names no subsystems; reactions are grouped by the subsystem or pathway that their identifiers have in BiGG, VMH, KEGG or MetaCyc, so a group may be only a fragment of its pathway.

reaction | equation | compartment | EC | gene rule | PMID
Hydrolysis of galactomannan | Galactomannan(n=4 repeat units mannose, alpha-1,4 man) + 3 H2O -> D-Galactose + 3 D-Mannose | cytosol | - | k141_34_101 and k141_51_9 | -
Hydrolysis of galactomannan | Galactomannan(n=6 repeat units mannose, alpha-1,4 man) + 5 H2O -> 2 D-Galactose + 4 D-Mannose | cytosol | - | k141_34_101 and k141_51_9 | -
Hydrolysis of glucomannan | Glucomannan (n=4 repeat units, glc beta-1,4 man) + 3 H2O -> D-Glucose + 3 D-Mannose | cytosol | - | k141_34_101 | -
Hydrolysis of glucomannan | Glucomannan (n=6 repeat units, glc beta-1,4 man) + 5 H2O -> 2 D-Glucose + 4 D-Mannose | cytosol | - | k141_34_101 | -
Mannase | H2O + Mannotetraose -> D-Mannose + Mannotriose (beta-1,4) | cytosol | - | k141_34_101 | -
Mannase | H2O + Mannotriose (beta-1,4) -> D-Mannose + Mannobiose (beta-1,4) | cytosol | - | k141_34_101 | -
Mannase | H2O + Mannobiose (beta-1,4) -> 2 D-Mannose | cytosol | - | k141_34_101 | -

Subsystem: Mannan Metabolism